One subsystem of AGORA 1.03 Aneurinibacillus aneurinilyticus ATCC 12856, a genome-scale metabolic model of Aneurinibacillus aneurinilyticus ATCC 12856: 10 reactions and 14 genes.

- D-Glutamate <=> L-glutamate(1-) in the cytosol. glutamate racemase (EC 5.1.1.3), encoded by g.216026.CDS.266 or g.216026.CDS.4081.
- ATP + L-glutamate(1-) + Ammonium => ADP + L-glutamine + H+ + phosphate in the cytosol. Glutamine Synthetase (EC 6.3.1.2), encoded by g.216026.CDS.432 or g.216026.CDS.3317.
- L-glutamine + H2O => L-glutamate(1-) + Ammonium in the cytosol. glutaminase (EC 1.4.1.13, 1.4.7.1, 3.5.1.2), encoded by g.216026.CDS.1509.
- L-glutamate(1-) + H+ => 4-Aminobutanoate + CO2 in the cytosol. Glutamate Decarboxylase (EC 4.1.1.15), encoded by g.216026.CDS.1459 or g.216026.CDS.2320.
- 4-Aminobutanoate + 2-Oxoglutarate => L-glutamate(1-) + Succinic semialdehyde in the cytosol. 4-aminobutyrate transaminase (EC 2.6.1.19), encoded by g.216026.CDS.4618 or g.216026.CDS.4574.
- L-glutamate(1-) + H2O + NAD+ => 2-Oxoglutarate + H+ + NADH + Ammonium in the cytosol. glutamate dehydrogenase (NAD) (EC 1.4.1.2, 1.4.1.3, 1.4.1.4), encoded by g.216026.CDS.1899 or g.216026.CDS.3376 or g.216026.CDS.1175.
- L-glutamate(1-) + H2O + NADP+ <=> 2-Oxoglutarate + H+ + NADPH + Ammonium in the cytosol. glutamate dehydrogenase (NADP) (EC 1.4.1.13, 1.4.1.3, 1.4.1.4), encoded by g.216026.CDS.3376.
- 2 L-glutamate(1-) + NADP+ <=> 2-Oxoglutarate + L-glutamine + H+ + NADPH in the cytosol. L-Glutamate:NADP+ oxidoreductase (transaminating), encoded by g.216026.CDS.4965 and unknown gene.
- 1-Pyrroline-5-carboxylate + 2 H2O + NAD+ => L-glutamate(1-) + H+ + NADH in the cytosol. 1-pyrroline-5-carboxylate dehydrogenase (EC 1.2.1.88, 1.5.1.12), encoded by g.216026.CDS.3146.
- L-Glutamate 5-semialdehyde + H2O + NAD+ => L-glutamate(1-) + 2 H+ + NADH in the cytosol. 1-pyrroline-5-carboxylate dehydrogenase (EC 1.2.1.88, 1.5.1.12), encoded by g.216026.CDS.3146.

Subsystem: Glutamate metabolism